Genome-scale model of Yarrowia lipolytica W29 (Wheeldon-Lab/iyali26_gem): Folate biosynthesis
Organism: Yarrowia lipolytica
13 reactions and 9 genes.

- chorismate + L-glutamine => L-glutamate + 4-amino-4-deoxychorismate in the cytoplasm. 4-amino-4-deoxychorismate synthase (EC 2.6.1.85), encoded by YALI1_A05459g.
- 4-amino-4-deoxychorismate => pyruvate + H+_p+1 + 4-aminobenzoate in the cytoplasm. 4-aminobenzoate synthase (EC 4.1.3.38), encoded by YALI1_D20061g.
- 3 H+_p+1 + NADPH + dihydrofolic acid => NADP(+) + THF in the cytoplasm. dihydrofolate reductase (EC 1.5.1.3), encoded by YALI1_C17947g.
- L-glutamate + ATP + THF <=> H+_p+1 + phosphate + ADP + 5,6,7,8-tetrahydrofolyl-L-glutamic acid in the cytoplasm. tetrahydrofolate:L-glutamate gamma-ligase (ADP-forming) (EC 6.3.2.17), encoded by COBRAProtein277 or YALI1_E29179g.
- L-glutamate + ATP + 7,8-dihydropteroate => H+_p+1 + phosphate + ADP + dihydrofolic acid in the cytoplasm. dihydrofolate synthase (EC 6.3.2.17), encoded by COBRAProtein277 or YALI1_E29179g.
- 7,8-dihydroneopterin => 2-amino-6-(hydroxymethyl)-7,8-dihydropteridin-4-ol + glycolaldehyde in the mitochondria. dihydroneopterin aldolase (EC 4.1.2.25), encoded by YALI1_A03069g.
- 2-amino-6-(hydroxymethyl)-7,8-dihydropteridin-4-ol + ATP => H+_p+1 + (2-amino-4-hydroxy-7,8-dihydropteridin-6-yl)methyl trihydrogen diphosphate + AMP in the mitochondria. 2-amino-4-hydroxy-6-hydroxymethyldihydropteridine diphosphokinase (EC 2.7.6.3), encoded by YALI1_A03069g.
- 3 H+_p+1 + NADPH + dihydrofolic acid => THF + NADP(+) in the mitochondria. dihydrofolate reductase (EC 1.5.1.3), encoded by YALI1_C17947g.
- (2-amino-4-hydroxy-7,8-dihydropteridin-6-yl)methyl trihydrogen diphosphate + 4-aminobenzoate => diphosphate + 7,8-dihydropteroate + H+_p+1 in the mitochondria. dihydropteroate synthase (EC 2.5.1.15), encoded by YALI1_A03069g.
- 2-amino-6-(hydroxymethyl)-7,8-dihydropteridin-4-ol + 4-aminobenzoate => H2O + 7,8-dihydropteroate + H+_p+1 in the mitochondria. dihydropteroate synthase (EC 2.5.1.15), encoded by YALI1_A03069g.
- H2O + 7,8-dihydroneopterin 3'-phosphate => phosphate + 7,8-dihydroneopterin in the cytoplasm. dihydroneopterin monophosphate dephosphorylase (EC 3.6.1.-), encoded by YALI1_E39676g.
- H2O + GTP => H+_p+1 + formate + 7,8-dihydroneopterin 3'-triphosphate in the cytoplasm. GTP cyclohydrolase I (EC 3.5.4.16), encoded by YALI1_A10254g.
- 3 H2O + 7,8-dihydroneopterin 3'-triphosphate => 2 H+_p+1 + 3 phosphate + 7,8-dihydroneopterin in the cytoplasm. alkaline phosphatase (dihydroneopterin) (EC 3.1.3.1), encoded by YALI1_F22321g.

Genes: YALI1_A03069g, YALI1_A05459g, YALI1_D20061g, YALI1_F22321g, YALI1_C17947g, COBRAProtein277, YALI1_E29179g, YALI1_E39676g, YALI1_A10254g